196620.5 (emmamglass/PATHGENN): alpha-Linolenic acid metabolism
Organism: Staphylococcus aureus subsp. aureus MW2
3 reactions and 1 gene.
The model file names no subsystems; reactions are grouped by the subsystem or pathway that their identifiers have in BiGG, VMH, KEGG or MetaCyc, so a group may be only a fragment of its pathway.
The model names genes by KEGG entries, such as sam:MW0207. These are probably homologs, not this organism's own genes.

1. rxn07689, EC 2.3.1.16
   (+)-7-Isojasmonic acid CoA + Acetyl-CoA <=> 3-Oxo-OPC4-CoA + CoA  (cytosol)
   Genes: sam:MW0207

2. rxn07681, EC 2.3.1.16
   OPC6-CoA + Acetyl-CoA <=> 3-Oxo-OPC8-CoA + CoA  (cytosol)
   Genes: sam:MW0207

3. rxn07685, EC 2.3.1.16
   OPC4-CoA + Acetyl-CoA <=> 3-Oxo-OPC6-CoA + CoA  (cytosol)
   Genes: sam:MW0207